One subsystem of KBase model GCF_000015245.1, a genome-scale metabolic model of Shewanella amazonensis SB2B: 16 reactions and 21 genes.
The model file names no subsystems; reactions are grouped by the subsystem or pathway that their identifiers have in BiGG, VMH, KEGG or MetaCyc, so a group may be only a fragment of its pathway.

- H2O + O2 + L-Aspartate -> NH3 + H2O2 + Oxaloacetate in the cytosol. L-Aspartic acid:oxygen oxidoreductase (deaminating) (EC 1.4.3.16, 1.4.3.2), encoded by SAMA_RS04565.
- 2-Oxoglutarate + L-Aspartate <-> L-Glutamate + Oxaloacetate in the cytosol. L-Aspartate:2-oxoglutarate aminotransferase (EC 2.6.1.1), encoded by SAMA_RS10520 and SAMA_RS09035 and SAMA_RS09410.
- L-Glutamine + D-fructose-6-phosphate <-> L-Glutamate + D-Glucosamine phosphate in the cytosol. L-glutamine:D-fructose-6-phosphate isomerase (deaminating) (EC 2.6.1.16), encoded by SAMA_RS18920.
- 2 H2O + NAD + 1-Pyrroline-5-carboxylate <-> NADH + L-Glutamate + H+ in the cytosol. (S)-1-pyrroline-5-carboxylate:NAD+ oxidoreductase (EC 1.5.1.12), encoded by SAMA_RS14020.
- H2O + NAD + L-Glutamate <-> NADH + NH3 + 2-Oxoglutarate + H+ in the cytosol. L-Glutamate:NAD+ oxidoreductase (deaminating) (EC 1.4.1.2, 1.4.1.3, 1.4.1.4), encoded by SAMA_RS08290.
- 2-Oxoglutarate + GABA <-> L-Glutamate + 4-Oxobutanoate in the cytosol. 4-Aminobutanoate:2-oxoglutarate aminotransferase (EC 2.6.1.19), encoded by SAMA_RS13810 and SAMA_RS13845.
- ATP + NH3 + L-Glutamate -> ADP + Phosphate + L-Glutamine + H+ in the cytosol. L-Glutamate:ammonia ligase (ADP-forming) (EC 6.3.1.2), encoded by SAMA_RS17775.
- H2O + ATP + L-Aspartate + L-Glutamine -> PPi + AMP + L-Glutamate + 2 H+ + L-Asparagine in the cytosol. L-aspartate:L-glutamine amido-ligase (AMP-forming) (EC 6.3.5.4), encoded by SAMA_RS10985.
- L-Glutamate + H+ -> CO2 + GABA in the cytosol. L-glutamate 1-carboxy-lyase (4-aminobutanoate-forming) (EC 4.1.1.15), encoded by SAMA_RS06285.
- NADP + 2 L-Glutamate <-> NADPH + 2-Oxoglutarate + L-Glutamine + H+ in the cytosol. L-Glutamate:NADP+ oxidoreductase (transaminating) (EC 1.4.1.13), encoded by SAMA_RS04480 and SAMA_RS17350 and SAMA_RS04485.
- H2O + L-Glutamine -> NH3 + L-Glutamate in the cytosol. L-Glutamine amidohydrolase (EC 3.5.1.2, 3.5.1.38, 6.3.5.4), encoded by SAMA_RS12980.
- L-Alanine + Glyoxalate <-> Pyruvate + Glycine in the cytosol. L-Alanine:glyoxylate aminotransferase (EC 2.6.1.44), encoded by SAMA_RS17075.
- H2O + NAD + L-Alanine <-> NADH + NH3 + Pyruvate + H+ in the cytosol. L-Alanine:NAD+ oxidoreductase (deaminating) (EC 1.4.1.1), encoded by SAMA_RS09235.
- ATP + L-Aspartate + Citrulline <-> PPi + AMP + 2 H+ + L-Argininosuccinate in the cytosol. L-Citrulline:L-aspartate ligase (AMP-forming) (EC 6.3.4.5), encoded by SAMA_RS01400.
- L-Argininosuccinate <-> L-Arginine + Fumarate in the cytosol. 2-(Nomega-L-arginino)succinate arginine-lyase (fumarate-forming) (EC 4.3.2.1), encoded by SAMA_RS01405.
- L-Aspartate <-> NH3 + Fumarate in the cytosol. L-Aspartate ammonia-lyase (EC 3.5.1.38, 4.3.1.1), encoded by SAMA_RS04140.

Genes: SAMA_RS04565, SAMA_RS10985, SAMA_RS01405, SAMA_RS17075, SAMA_RS18920, SAMA_RS14020, SAMA_RS08290, SAMA_RS13810, SAMA_RS13845, SAMA_RS17775, SAMA_RS12980, SAMA_RS09235, SAMA_RS10520, SAMA_RS09035, SAMA_RS09410, SAMA_RS06285, SAMA_RS01400, SAMA_RS04480, SAMA_RS17350, SAMA_RS04485, SAMA_RS04140

Subsystem: Alanine, aspartate and glutamate metabolism